Pathway: Nucleotide excision repair - Borreliella burgdorferi CA382
KEGG pathway bbur03420
Organism: Borreliella burgdorferi CA382 (Prokaryotes > Bacteria > Spirochaetota > Borreliella)
Projected from a reference pathway through KEGG orthologs, so not all of it need apply to this organism.
Class: Genetic Information Processing > Replication and repair

Genes:
- L144_03050: transcription-repair coupling factor [K03723; EC 5.6.2.4]
- uvrA (L144_04120): excinuclease ABC subunit A [K03701]
- L144_04115: excinuclease ABC subunit B [K03702]
- uvrC (L144_02230): excinuclease ABC subunit C [K03703]
- L144_02975: single-stranded DNA-dependent ATPase [K03657; EC 5.6.2.4]
- L144_01690: DNA helicase [K03657; EC 5.6.2.4]
- L144_02680: DNA polymerase I [K02335; EC 2.7.7.7]
- ligA (L144_02700): NAD-dependent DNA ligase LigA [K01972; EC 6.5.1.2]
